Cardiolipin Biosynthesis CL(15:0/15:0/16:0/21:0) (SMP0204368)

Organism: Homo sapiens
Category: Metabolic

Description
Cardiolipin (CL) is an important component of the inner mitochondrial membrane where it constitutes about 20% of the total lipid composition. It is essential for the optimal function of numerous enzymes that are involved in mitochondrial energy metabolism (Wikipedia). Cardiolipin biosynthesis occurs mainly in the mitochondria, but there also exists an alternative synthesis route for CDP-diacylglycerol that takes place in the endoplasmic reticulum. This second route may supplement this pathway. All membrane-localized enzymes are coloured dark green in the image. First, dihydroxyacetone phosphate (or glycerone phosphate) from glycolysis is used by the cytosolic enzyme glycerol-3-phosphate dehydrogenase [NAD(+)] to synthesize sn-glycerol 3-phosphate. Second, the mitochondrial outer membrane enzyme glycerol-3-phosphate acyltransferase esterifies an acyl-group to the sn-1 position of sn-glycerol 3-phosphate to form 1-acyl-sn-glycerol 3-phosphate (lysophosphatidic acid or LPA). Third, the enzyme 1-acyl-sn-glycerol-3-phosphate acyltransferase converts LPA into phosphatidic acid (PA or 1,2-diacyl-sn-glycerol 3-phosphate) by esterifying an acyl-group to the sn-2 position of the glycerol backbone. PA is then transferred to the inner mitochondrial membrane to continue cardiolipin synthesis. Fourth, magnesium-dependent phosphatidate cytidylyltransferase catalyzes the conversion of PA into CDP-diacylglycerol. Fifth, CDP-diacylglycerol--glycerol-3-phosphate 3-phosphatidyltransferase synthesizes phosphatidylglycerophosphate (PGP). Sixth, phosphatidylglycerophosphatase and protein-tyrosine phosphatase dephosphorylates PGP to form phosphatidylglycerol (PG). Last, cardiolipin synthase catalyzes the synthesis of cardiolipin by transferring a phosphatidyl group from a second CDP-diacylglycerol to PG. It requires a divalent metal cation cofactor.

Proteins
Glycerol-3-phosphate dehydrogenase [NAD(+)], cytoplasmic (GPD1, P21695); 1-Acyl-sn-glycerol-3-phosphate acyltransferase epsilon (AGPAT5, Q9NUQ2); Phosphatidate cytidylyltransferase 2 (CDS2, O95674); CDP-diacylglycerol--glycerol-3-phosphate 3-phosphatidyltransferase, mitochondrial (PGS1, Q32NB8); Phosphatidylglycerophosphatase and protein-tyrosine phosphatase 1 (PTPMT1, Q8WUK0); Cardiolipin synthase (CRLS1, Q9UJA2); Glycerol-3-phosphate acyltransferase

Genes in the diagram
GPAM

Metabolites
CDP-DG(15:0/15:0); Coenzyme A; Cytidine monophosphate; Cytidine triphosphate; Dihydroxyacetone phosphate; Glycerol 3-phosphate; Hydrogen Ion; LysoPA(15:0/0:0); NAD; NADH; PA(15:0/15:0); Pentadecanoyl-CoA; PG(16:0/16:0); PGP(15:0/15:0); Phosphate; Pyrophosphate; Water

Reactions among these elements
1. Dihydroxyacetone phosphate + NADH => Glycerol 3-phosphate + NAD; catalyst: Glycerol-3-phosphate dehydrogenase [NAD(+)], cytoplasmic (GPD1)
2. CDP-DG(15:0/15:0) + Glycerol 3-phosphate => PGP(15:0/15:0) + Cytidine monophosphate; catalyst: CDP-diacylglycerol--glycerol-3-phosphate 3-phosphatidyltransferase, mitochondrial
3. Pentadecanoyl-CoA + Glycerol 3-phosphate => Coenzyme A + LysoPA(15:0/0:0); catalyst: Glycerol-3-phosphate acyltransferase (GPAM), glycerol-3-phosphate acyltransferase
4. LysoPA(15:0/0:0) + Pentadecanoyl-CoA => Coenzyme A + PA(15:0/15:0); catalyst: 1-Acyl-sn-glycerol-3-phosphate acyltransferase epsilon

References
PMID 16678169, PMID 21173190, PMID 22409430, PMID 16460752, PMID 24549054, PMID 7772607, PMID 14702039, PMID 17974005